MetaCyc:L-citrulline biosynthesis in Arabidopsis thaliana
Subsystem of Model Exported from COBRA Toolbox (emilpaulitz/PCM), a genome-scale metabolic model of Arabidopsis thaliana. It holds 5 reactions and 9 genes.

reaction | equation | compartment | EC | gene rule | PMID
L-glutamine amidohydrolase | H2O, water + Glutamine -> Ammonia + Glutamate | chloroplast | 1.4.7.1, 2.6.1.85, 6.3.4.2, 6.3.5.5 | lcl_NC_052612.1_prot_XP_010049213.2_1936 or lcl_NC_052612.1_prot_XP_010049220.1_1937 or lcl_NC_052612.1_prot_XP_039170673.1_2851 | -
L-ornithine:2-oxo-acid aminotransferase | alpha-Ketoglutarate, 2-Oxoglutarate + L-Ornithine + H+, proton <-> Glutamate + L-glutamic | chloroplast | 2.6.1.13 | GRMZM2G119583_T02.CDS or GRMZM2G119583_T01.CDS or GRMZM2G005973_T01.CDS | -
(spontaneous) | L-glutamic <-> H2O, water + H+, proton + (S)-1-pyrroline-5-carboxylate | chloroplast | - | - | -
L-arginine amidinohydrolase | H2O, water + L-Arginine <-> L-Ornithine + Urea | chloroplast | 3.5.3.1 | ARGAH2 [At4g08870] | -
Carbamoyl-phosphate:L-ornithine carbamoyltransferase | L-Ornithine + Carbamoyl phosphate <-> Orthophosphate + L-Citrulline | chloroplast | 2.1.3.3 | LOC104449007 or lcl_NC_052617.1_prot_XP_010061295.1_2042 | -